m9-EX_glc_e:3.72-EX_fru_e:0.66Context_Model (extrevaro/e-merlin): Glycolysis
Organism: Pseudomonas putida KT2440
3 reactions and 5 genes.
The model file names no subsystems; reactions are grouped by the subsystem or pathway that their identifiers have in BiGG, VMH, KEGG or MetaCyc, so a group may be only a fragment of its pathway.

1. Dehydrogluconokinase, EC 2.7.1.13
   2-Dehydro-D-gluconate + ATP C10H12N5O13P3 + 2 H+ → 6-Phospho-2-dehydro-D-gluconate + ADP C10H12N5O10P2  (cytosol)
   Genes: PP_3378

2. Phosphogluconate 2 dehydrogenase, EC 1.1.1.43
   6-Phospho-2-dehydro-D-gluconate + NADPH ⇌ 6-Phospho-D-gluconate + 2 H+ + NADP+  (cytosol)
   Genes: PP_3376

3. Gluconate 2 dehydrogenase  periplasm
   D-Gluconate [periplasm] + Ubiquinone-8 [cytosol] ⇌ 2-Dehydro-D-gluconate [periplasm] + Ubiquinol-8 [cytosol]
   Genes: PP_3382 and PP_3383 and PP_3384

Genes: PP_3378, PP_3382, PP_3383, PP_3384, PP_3376